Pathway: Glycerophospholipid metabolism - Polynucleobacter sp. KF022
KEGG pathway polk00564
Organism: Polynucleobacter sp. KF022 (Prokaryotes > Bacteria > Betaproteobacteria > Polynucleobacter)
Projected from a reference pathway through KEGG orthologs, so not all of it need apply to this organism.
Only part of this genome's gene assignments is listed here.
Class: Metabolism > Lipid metabolism

Phosphatidylethanolamine (PE) biosynthesis, PA => PS => PE (module M00093, complete in this genome)
1. Phosphatidate => CDP-diacylglycerol. Reaction R01799.
2. CDP-diacylglycerol => Phosphatidylserine. CDP-diacylglycerol + L-Serine <=> CMP + Phosphatidylserine (R01800, EC 2.7.8.8). Catalysed by CDP-diacylglycerol---serine O-phosphatidyltransferase: pssA (PKF022_10460).
3. Phosphatidylserine => Phosphatidylethanolamine. Phosphatidylserine <=> Phosphatidylethanolamine + CO2 (R02055, EC 4.1.1.65). Catalysed by phosphatidylserine decarboxylase: psd (PKF022_10470).

Further reactions
sn-Glycerol 3-phosphate <=> Glycerone phosphate. sn-Glycerol 3-phosphate + NAD+ <=> Glycerone phosphate + NADH + H+ (R00842, EC 1.1.1.94). Catalysed by glycerol-3-phosphate dehydrogenase (NAD(P)+): gpsA (PKF022_17440).
1-Acyl-sn-glycerol 3-phosphate => Phosphatidate. Phosphatidate + CoA <=> 1-Acyl-sn-glycerol 3-phosphate + Acyl-CoA (R02241, EC 2.3.1.51). Catalysed by 1-acyl-sn-glycerol-3-phosphate acyltransferase: PKF022_16660.
sn-Glycerol 3-phosphate <=> Glycerone phosphate. sn-Glycerol 3-phosphate + NADP+ <=> Glycerone phosphate + NADPH + H+ (R00844, EC 1.1.1.94). Catalysed by glycerol-3-phosphate dehydrogenase (NAD(P)+): gpsA.
sn-Glycerol 3-phosphate => 1-Acyl-sn-glycerol 3-phosphate. Acyl phosphate + sn-Glycerol 3-phosphate <=> 1-Acyl-sn-glycerol 3-phosphate + Orthophosphate (R12241, EC 2.3.1.275). Catalysed by acyl phosphate:glycerol-3-phosphate acyltransferase: plsY (PKF022_03040).
CDP-diacylglycerol => Phosphatidylglycerophosphate. CDP-diacylglycerol + sn-Glycerol 3-phosphate <=> CMP + Phosphatidylglycerophosphate (R01801, EC 2.7.8.5). Catalysed by CDP-diacylglycerol---glycerol-3-phosphate 3-phosphatidyltransferase: pgsA (PKF022_04500).
Phosphatidylglycerol => Cardiolipin. 2 Phosphatidylglycerol <=> Cardiolipin + Glycerol (R07390, EC 2.7.8.-). Catalysed by cardiolipin synthase A/B: clsA (PKF022_06290).

Modules complete in this genome
Phosphatidylethanolamine (PE) biosynthesis, PA => PS => PE (M00093)
